One subsystem of Path2Models BMID000000140934, a genome-scale metabolic model of Robiginitalea biformata (strain ATCC BAA-864 / HTCC2501 / KCTC 12146): 3 reactions and 5 genes.
The model assigns no subsystems; reactions are grouped by the KEGG pathway of their KEGG reaction, so a group may be only a fragment of its pathway. Arrows are two-way because the pipeline did not curate directions.

- H(+) + D-alanyl-D-alanine + ADP + phosphate <=> 2 D-alanine zwitterion + ATP in the intracellular. D-alanine:D-alanine ligase (ADP-forming) (EC 6.3.2.4), encoded by RB2501_02270 or MetaCyc_GH7G_3050_MONOMER.
- pyruvate + D-glutamate <=> D-alanine zwitterion + 2-oxoglutarate in the intracellular. D-Alanine:2-oxoglutarate aminotransferase (EC 2.6.1.21), encoded by RB2501_10712.
- D-alanine zwitterion <=> L-alanine zwitterion in the intracellular. alanine racemase (EC 5.1.1.1), encoded by RB2501_07400 or MetaCyc_GH7G_829_MONOMER.

Genes: RB2501_02270, MetaCyc_GH7G_3050_MONOMER, RB2501_10712, RB2501_07400, MetaCyc_GH7G_829_MONOMER

Subsystem: D-Alanine metabolism